Transport, periplasmatic in Enterobacter nov ERR2221354 (part 1 of 2)
Subsystem of AGORA2 Enterobacter nov ERR2221354, a genome-scale metabolic model of Enterobacter nov ERR2221354, version 2.01. It holds 363 reactions.

reaction | equation | compartment | EC | gene rule | PMID
12PPD_Stex: (S)-propane-1,2-diol diffusion extracellular to periplasm | (S)-propane-1,2-diol [extracellular space] <-> (S)-propane-1,2-diol [periplasm] | several | - | - | -
12PPDtpp: S-Propane-1,2-diol facilitated transport, periplasmatic | (S)-propane-1,2-diol [periplasm] <-> (S)-propane-1,2-diol [cytosol] | several | - | - | -
15DAPtex: 1,5-Diaminopentane diffusion extracellular to periplasm | 1,5-Diaminopentane [extracellular space] <-> 1,5-Diaminopentane [periplasm] | several | - | - | -
15DAPtpp: 1,5-Diaminopentane (cadaverine) export, periplasmatic | 1,5-Diaminopentane [cytosol] -> 1,5-Diaminopentane [periplasm] | several | - | - | -
26DAP_Mtex: meso-2,6-Diaminoheptanedioate diffusion extracellular to periplasm | meso-2,6-Diaminoheptanedioate [extracellular space] <-> meso-2,6-Diaminoheptanedioate [periplasm] | several | - | - | -
26DAPt2rpp: meso-2,6-Diaminoheptanedioate transport via proton symport, reversible, periplasmatic | meso-2,6-Diaminoheptanedioate [periplasm] + H+ [periplasm] <-> meso-2,6-Diaminoheptanedioate [cytosol] + H+ [cytosol] | several | - | - | -
2DDGLCNtex: 2-Dehydro-3-deoxy-D-gluconate diffusion extracellular to periplasm | 2-Dehydro-3-deoxy-D-gluconate [extracellular space] <-> 2-Dehydro-3-deoxy-D-gluconate [periplasm] | several | - | - | -
DDGLCNt2rpp: 2-dehydro-3-deoxy-D-gluconate transport via proton symport, reversible, periplasmatic | 2-Dehydro-3-deoxy-D-gluconate [periplasm] + H+ [periplasm] <-> 2-Dehydro-3-deoxy-D-gluconate [cytosol] + H+ [cytosol] | several | - | - | -
34DHPHAtex: (3,4-dihydroxyphenyl)acetate diffusion extracellular to periplasm | (3,4-dihydroxyphenyl)acetate [extracellular space] <-> (3,4-dihydroxyphenyl)acetate [periplasm] | several | - | - | -
34DHPHAt2rpp: (3,4-dihydroxyphenyl)acetate transport in via proton symport reversible, periplasmatic | (3,4-dihydroxyphenyl)acetate [periplasm] + H+ [periplasm] <-> (3,4-dihydroxyphenyl)acetate [cytosol] + H+ [cytosol] | several | - | - | -
ACALDtex: acetaldehyde diffusion extracellular to periplasm | Acetaldehyde [extracellular space] <-> Acetaldehyde [periplasm] | several | - | - | -
ACALDtpp: Acetaldehyde Reversible Transport, periplasmatic | Acetaldehyde [periplasm] <-> Acetaldehyde [cytosol] | several | - | - | -
ACGAMtex: N-acetyl-D-glucosamine diffusion extracellular to periplasm | N-acetyl-D-glucosamine [extracellular space] <-> N-acetyl-D-glucosamine [periplasm] | several | - | - | -
ACGAptspp: N-Acetyl-D-glucosamine transport via PEP:Pyr PTS, periplasmatic | N-acetyl-D-glucosamine [periplasm] + Phosphoenolpyruvate [cytosol] -> N-acetyl-D-glucosamine 6-phosphate(2-) [cytosol] + Pyruvate [cytosol] | several | - | - | -
ACTN_Rtex: (R)-Acetoin diffusion extracellular to periplasm | (R)-Acetoin [extracellular space] <-> (R)-Acetoin [periplasm] | several | - | - | -
ACTNdiffpp: R acetoin diffusion, periplasmatic | (R)-Acetoin [periplasm] <-> (R)-Acetoin [cytosol] | several | - | - | -
ACtex: acetate diffusion extracellular to periplasm | Acetate [extracellular space] <-> Acetate [periplasm] | several | - | - | -
ACtrpp: acetate transporter, periplasmatic | Acetate [periplasm] <-> Acetate [cytosol] | several | - | - | -
ADNtex: Adenosine diffusion extracellular to periplasm | Adenosine [extracellular space] <-> Adenosine [periplasm] | several | - | - | -
ADNCNT3tcpp: Adenosine Transport Cnt3, periplasmatic | Adenosine [periplasm] + H+ [periplasm] <-> Adenosine [cytosol] + H+ [cytosol] | several | - | - | -
ADOCBLtex: Adenosylcobalamin diffusion extracellular to periplasm | Adenosylcobalamin [extracellular space] <-> Adenosylcobalamin [periplasm] | several | - | - | -
ADOCBLabcpp: Adenosylcobalamin transport via ABC system, periplasmatic | Adenosylcobalamin [periplasm] + ATP [cytosol] + H2O [cytosol] -> Adenosylcobalamin [cytosol] + ADP [cytosol] + H+ [cytosol] + phosphate [cytosol] | several | - | - | -
AKGtex: 2-Oxoglutarate diffusion extracellular to periplasm | 2-Oxoglutarate [extracellular space] <-> 2-Oxoglutarate [periplasm] | several | - | - | -
AKGt2rpp: 2-oxoglutarate reversible transport via symport, periplasmatic | 2-Oxoglutarate [periplasm] + H+ [periplasm] <-> 2-Oxoglutarate [cytosol] + H+ [cytosol] | several | - | - | -
ALAASPtex: L-alanyl-L-aspartate diffusion extracellular to periplasm | L-alanyl-L-aspartate [extracellular space] <-> L-alanyl-L-aspartate [periplasm] | several | - | - | -
ALAASPabcpp: L-alanyl-L-aspartate transport via ABC system, periplasmatic | L-alanyl-L-aspartate [periplasm] + ATP [cytosol] + H2O [cytosol] -> ADP [cytosol] + L-alanyl-L-aspartate [cytosol] + H+ [cytosol] + phosphate [cytosol] | several | - | - | -
ALAGLNtex: L-alanyl-L-glutamine diffusion extracellular to periplasm | L-alanyl-L-glutamine [extracellular space] <-> L-alanyl-L-glutamine [periplasm] | several | - | - | -
ALAGLNabcpp: L-alanyl-L-glutamine transport via ABC system, periplasmatic | L-alanyl-L-glutamine [periplasm] + ATP [cytosol] + H2O [cytosol] -> ADP [cytosol] + L-alanyl-L-glutamine [cytosol] + H+ [cytosol] + phosphate [cytosol] | several | - | - | -
ALAGLUtex: L-alanyl-L-glutamate diffusion extracellular to periplasm | L-alanyl-L-glutamate [extracellular space] <-> L-alanyl-L-glutamate [periplasm] | several | - | - | -
ALAGLUabcpp: L-alanyl-L-glutamate transport via ABC system, periplasmatic | L-alanyl-L-glutamate [periplasm] + ATP [cytosol] + H2O [cytosol] -> ADP [cytosol] + L-alanyl-L-glutamate [cytosol] + H+ [cytosol] + phosphate [cytosol] | several | - | - | -
ALAGLYtex: L-alanylglycine diffusion extracellular to periplasm | L-alanylglycine [extracellular space] <-> L-alanylglycine [periplasm] | several | - | - | -
ALAGLYabcpp: L-alanylglycine transport via ABC system, periplasmatic | L-alanylglycine [periplasm] + ATP [cytosol] + H2O [cytosol] -> ADP [cytosol] + L-alanylglycine [cytosol] + H+ [cytosol] + phosphate [cytosol] | several | - | - | -
ALAHIStex: L-alanyl-L-histidine diffusion extracellular to periplasm | L-alanyl-L-histidine [extracellular space] <-> L-alanyl-L-histidine [periplasm] | several | - | - | -
ALAHISabcpp: L-alanyl-L-histidine transport via ABC system, periplasmatic | L-alanyl-L-histidine [periplasm] + ATP [cytosol] + H2O [cytosol] -> ADP [cytosol] + L-alanyl-L-histidine [cytosol] + H+ [cytosol] + phosphate [cytosol] | several | - | - | -
ALALEUtex: L-alanyl-L-leucine diffusion extracellular to periplasm | L-alanyl-L-leucine [extracellular space] <-> L-alanyl-L-leucine [periplasm] | several | - | - | -
ALALEUabcpp: L-alanyl-L-leucine transport via ABC system, periplasmatic | L-alanyl-L-leucine [periplasm] + ATP [cytosol] + H2O [cytosol] -> ADP [cytosol] + L-alanyl-L-leucine [cytosol] + H+ [cytosol] + phosphate [cytosol] | several | - | - | -
ALATHRtex: L-alanyl-L-threonine diffusion extracellular to periplasm | L-alanyl-L-threonine [extracellular space] <-> L-alanyl-L-threonine [periplasm] | several | - | - | -
ALATHRabcpp: L-alanyl-L-threonine transport via ABC system, periplasmatic | L-alanyl-L-threonine [periplasm] + ATP [cytosol] + H2O [cytosol] -> ADP [cytosol] + L-alanyl-L-threonine [cytosol] + H+ [cytosol] + phosphate [cytosol] | several | - | - | -
ALA_Dtex: D-alanine diffusion extracellular to periplasm | D-alanine [extracellular space] <-> D-alanine [periplasm] | several | - | - | -
DALAt2rpp: D-Alanine Transport via Proton Symport, periplasmatic | D-alanine [periplasm] + H+ [periplasm] <-> D-alanine [cytosol] + H+ [cytosol] | several | - | - | -
ALA_Ltex: L-alanine diffusion extracellular to periplasm | L-alanine [extracellular space] <-> L-alanine [periplasm] | several | - | - | -
ALAt2rpp: L-Alanine Reversible Transport via Proton Symport, periplasmatic | L-alanine [periplasm] + H+ [periplasm] <-> L-alanine [cytosol] + H+ [cytosol] | several | - | - | -
ARAB_Ltex: L-arabinose diffusion extracellular to periplasm | L-arabinose [extracellular space] <-> L-arabinose [periplasm] | several | - | - | -
ARBabcpp: L-arabinose transport via ABC system, periplasmatic | L-arabinose [periplasm] + ATP [cytosol] + H2O [cytosol] -> ADP [cytosol] + L-arabinose [cytosol] + H+ [cytosol] + phosphate [cytosol] | several | 3.6.3.17 | - | -
ARBt2rpp: L-arabinose transport via proton symport, periplasmatic | L-arabinose [periplasm] + H+ [periplasm] <-> L-arabinose [cytosol] + H+ [cytosol] | several | - | - | -
ARBTtex: Arbutin diffusion extracellular to periplasm | Arbutin [extracellular space] <-> Arbutin [periplasm] | several | - | - | -
ARBTptspp: arbutin transport via PEP:Pyr PTS, periplasmatic | Arbutin [periplasm] + Phosphoenolpyruvate [cytosol] -> Arbutin 6-phosphate [cytosol] + Pyruvate [cytosol] | several | - | - | -
ARG_Ltex: L-arginine diffusion extracellular to periplasm | L-arginine [extracellular space] <-> L-arginine [periplasm] | several | - | - | -
ARGabcpp: L-arginine transport via ABC system, periplasmatic | L-arginine [periplasm] + ATP [cytosol] + H2O [cytosol] -> ADP [cytosol] + L-arginine [cytosol] + H+ [cytosol] + phosphate [cytosol] | several | 3.6.3.21 | - | -
r1667pp: Y+Lat2 Utilized Transport, periplasmatic | L-arginine [periplasm] + Ornithine [cytosol] <-> L-arginine [cytosol] + Ornithine [periplasm] | several | - | - | -
ORNabcpp: ornithine transport via ABC system, periplasmatic | ATP [cytosol] + H2O [cytosol] + Ornithine [periplasm] -> ADP [cytosol] + H+ [cytosol] + Ornithine [cytosol] + phosphate [cytosol] | several | 3.6.3.21 | - | -
PTRCORNt7pp: putrescine/ornithine antiporter, periplasmatic | Ornithine [cytosol] + Putrescine [periplasm] <-> Ornithine [periplasm] + Putrescine [cytosol] | several | - | - | -
ORNtex: Ornithine diffusion extracellular to periplasm | Ornithine [extracellular space] <-> Ornithine [periplasm] | several | - | - | -
ASO3tex: arsenite diffusion extracellular to periplasm | arsenite [extracellular space] <-> arsenite [periplasm] | several | - | - | -
ASO3tpp: arsenite transport via diffusion, periplasmatic | arsenite [periplasm] <-> arsenite [cytosol] | several | - | - | -
ASO4tex: arsenate diffusion extracellular to periplasm | arsenate [extracellular space] <-> arsenate [periplasm] | several | - | - | -
ASO4tpp: Arsenate transport via permease, periplasmatic | arsenate [periplasm] <-> arsenate [cytosol] | several | - | - | -
ASP_Ltex: L-aspartate diffusion extracellular to periplasm | L-aspartate [extracellular space] <-> L-aspartate [periplasm] | several | - | - | -
ASPabcpp: L-aspartate transport via ABC system, periplasmatic | L-aspartate [periplasm] + ATP [cytosol] + H2O [cytosol] -> ADP [cytosol] + L-aspartate [cytosol] + H+ [cytosol] + phosphate [cytosol] | several | 3.6.3.21 | - | -
ASPt2_2ipp: Aspartate transport via proton symport (2 H) irreversible, periplasmatic | L-aspartate [periplasm] + 2 H+ [periplasm] -> L-aspartate [cytosol] + 2 H+ [cytosol] | several | - | - | -
ASPt2_3pp: L-asparate transport via proton symport (3 H), periplasmatic | L-aspartate [periplasm] + 3 H+ [periplasm] -> L-aspartate [cytosol] + 3 H+ [cytosol] | several | - | - | -
ASPt2pp: L-aspartate transport in via proton symport, periplasmatic | L-aspartate [periplasm] + H+ [periplasm] -> L-aspartate [cytosol] + H+ [cytosol] | several | - | - | -
BTD_RRtex: R 2 3 Butanediol diffusion extracellular to periplasm | R R 2 3 Butanediol [extracellular space] <-> R R 2 3 Butanediol [periplasm] | several | - | - | -
BTDt1_RRpp: R R butanediol transport inout via diffusion reversible, periplasmatic | R R 2 3 Butanediol [cytosol] <-> R R 2 3 Butanediol [periplasm] | several | - | - | -
BUTSO3tex: butanesulfonate diffusion extracellular to periplasm | butanesulfonate [extracellular space] <-> butanesulfonate [periplasm] | several | - | - | -
BUTSO3abcpp: butanesulfonate transport via ABC system, periplasmatic | ATP [cytosol] + butanesulfonate [periplasm] + H2O [cytosol] -> ADP [cytosol] + butanesulfonate [cytosol] + H+ [cytosol] + phosphate [cytosol] | several | - | - | -
BZAMt2rpp: Benzamide transport via proton symport, periplasm | Benzamide [periplasm] + H+ [periplasm] <-> Benzamide [cytosol] + H+ [cytosol] | several | - | - | -
BZtepp: beta-glucuronidase reaction product export Benzoate, periplasmatic | benzoate [cytosol] -> benzoate [periplasm] | several | - | - | -
BZtex: benzoate diffusion extracellular to periplasm | benzoate [extracellular space] <-> benzoate [periplasm] | several | - | - | -
CA2tex: calcium(2+) diffusion extracellular to periplasm | calcium(2+) [extracellular space] <-> calcium(2+) [periplasm] | several | 3.6.3.8 | - | -
CAt4ipp: Calcium transport via proton antiport, irreversible, periplasmatic | calcium(2+) [periplasm] + H+ [cytosol] -> calcium(2+) [cytosol] + H+ [periplasm] | several | - | - | -
CBL1tex: Cob(I)alamin diffusion extracellular to periplasm | Cob(I)alamin [extracellular space] <-> Cob(I)alamin [periplasm] | several | - | - | -
CBL1abcpp: Cob(1)alamin transport via ABC system, periplasmatic | ATP [cytosol] + Cob(I)alamin [periplasm] + H2O [cytosol] -> ADP [cytosol] + Cob(I)alamin [cytosol] + H+ [cytosol] + phosphate [cytosol] | several | 3.6.3.33 | - | -
CBL2tex: Cob(II)alamin diffusion extracellular to periplasm | Cob(II)alamin [extracellular space] <-> Cob(II)alamin [periplasm] | several | - | - | -
CBL2abcpp: Cob(II)alamin transport via ABC system, periplasmatic | ATP [cytosol] + Cob(II)alamin [periplasm] + H2O [cytosol] -> ADP [cytosol] + Cob(II)alamin [cytosol] + H+ [cytosol] + phosphate [cytosol] | several | - | - | -
CD2abc1pp: cadmium transport out via ABC system, periplasmatic | ATP [cytosol] + Cadmium [cytosol] + H2O [cytosol] -> ADP [cytosol] + Cadmium [periplasm] + H+ [cytosol] + phosphate [cytosol] | several | - | - | -
CD2tex: Cadmium diffusion extracellular to periplasm | Cadmium [extracellular space] <-> Cadmium [periplasm] | several | - | - | -
CELLBtex: cellobiose diffusion extracellular to periplasm | cellobiose [extracellular space] <-> cellobiose [periplasm] | several | - | - | -
CELBptspp: cellobiose transport via PEPPyr PTS, periplasmatic | cellobiose [periplasm] + Phosphoenolpyruvate [cytosol] -> 6-Phospho-beta-D-glucosyl-(1,4)-D-glucose [cytosol] + Pyruvate [cytosol] | several | - | - | -
CGLYtex: L-cysteinylglycine diffusion extracellular to periplasm | L-cysteinylglycine [extracellular space] <-> L-cysteinylglycine [periplasm] | several | - | - | -
CGLYabcpp: L-cysteinylglycine transport via ABC system, periplasmatic | ATP [cytosol] + L-cysteinylglycine [periplasm] + H2O [cytosol] -> ADP [cytosol] + L-cysteinylglycine [cytosol] + H+ [cytosol] + phosphate [cytosol] | several | - | - | -
CLtex: Chloride diffusion extracellular to periplasm | Chloride [extracellular space] <-> Chloride [periplasm] | several | - | - | -
r2137pp: Major Facilitator(MFS) TCDB:2.A.1.14.6, periplasmatic | Chloride [periplasm] <-> Chloride [cytosol] | several | - | - | -
CO2tex: carbon dioxide diffusion extracellular to periplasm | CO2 [extracellular space] <-> CO2 [periplasm] | several | - | - | -
CO2tpp: CO2 Transporter via Diffusion, periplasmatic | CO2 [periplasm] <-> CO2 [cytosol] | several | - | - | -
COBALT2tex: Co2+ diffusion extracellular to periplasm | Co2+ [extracellular space] <-> Co2+ [periplasm] | several | - | - | -
COBALTt5pp: cobalt transport in/out via permease (no H+), periplasmatic | Co2+ [cytosol] <-> Co2+ [periplasm] | several | - | - | -
CU2tex: Cu2+ diffusion extracellular to periplasm | Cu2+ [extracellular space] <-> Cu2+ [periplasm] | several | - | - | -
Cuabcpp: Copper transport via ABC system, periplasmatic | ATP [cytosol] + Cu2+ [periplasm] + H2O [cytosol] -> ADP [cytosol] + Cu2+ [cytosol] + H+ [cytosol] + phosphate [cytosol] | several | - | - | -
Cut1pp: Copper export via ATPase, periplasmatic | ATP [cytosol] + Cu2+ [cytosol] + H2O [cytosol] -> ADP [cytosol] + Cu2+ [periplasm] + H+ [cytosol] + phosphate [cytosol] | several | - | - | -
CYTDtex: Cytidine diffusion extracellular to periplasm | Cytidine [extracellular space] <-> Cytidine [periplasm] | several | - | - | -
CYTDt2rpp: Cytidine Transport in via Proton Symport, Reversible, periplasmatic | Cytidine [periplasm] + H+ [periplasm] <-> Cytidine [cytosol] + H+ [cytosol] | several | - | - | -
DACTt3pp: diacetyl transport out via proton antiport, periplasmatic | Diacetyl [cytosol] + H+ [periplasm] -> Diacetyl [periplasm] + H+ [cytosol] | several | - | - | -
DIACTtex: Diacetyl diffusion extracellular to periplasm | Diacetyl [extracellular space] <-> Diacetyl [periplasm] | several | - | - | -
DAD_2tex: 2-deoxyadenosine diffusion extracellular to periplasm | 2-deoxyadenosine [extracellular space] <-> 2-deoxyadenosine [periplasm] | several | - | - | -
DADNt2rpp: deoxyadenosine transport in via proton symport reversible, periplasmatic | 2-deoxyadenosine [periplasm] + H+ [periplasm] <-> 2-deoxyadenosine [cytosol] + H+ [cytosol] | several | - | - | -
DCYTtex: Deoxycytidine diffusion extracellular to periplasm | Deoxycytidine [extracellular space] <-> Deoxycytidine [periplasm] | several | - | - | -
DCYTt2rpp: deoxycytidine transport in via proton symport reversible, periplasmatic | Deoxycytidine [periplasm] + H+ [periplasm] <-> Deoxycytidine [cytosol] + H+ [cytosol] | several | - | - | -
DGSNtex: Deoxyguanosine diffusion extracellular to periplasm | Deoxyguanosine [extracellular space] <-> Deoxyguanosine [periplasm] | several | - | - | -
DGSNt2pp: deoxyguanosine transport in via proton symport, periplasmatic | Deoxyguanosine [periplasm] + H+ [periplasm] -> Deoxyguanosine [cytosol] + H+ [cytosol] | several | - | - | -
DINtex: Deoxyinosine diffusion extracellular to periplasm | Deoxyinosine [extracellular space] <-> Deoxyinosine [periplasm] | several | - | - | -
DINSt2pp: deoxyinosine transport in via proton symport, periplasmatic | Deoxyinosine [periplasm] + H+ [periplasm] -> Deoxyinosine [cytosol] + H+ [cytosol] | several | - | - | -
DRIBtex: 2-deoxy-D-ribose diffusion extracellular to periplasm | 2-deoxy-D-ribose [extracellular space] <-> 2-deoxy-D-ribose [periplasm] | several | - | - | -
DRIBabcpp: Deoxyribose transport via ABC system, periplasmatic | ATP [cytosol] + 2-deoxy-D-ribose [periplasm] + H2O [cytosol] -> ADP [cytosol] + 2-deoxy-D-ribose [cytosol] + H+ [cytosol] + phosphate [cytosol] | several | - | - | -
DURItex: Deoxyuridine diffusion extracellular to periplasm | Deoxyuridine [extracellular space] <-> Deoxyuridine [periplasm] | several | - | - | -
DURIt2pp: deoxyuridine transport in via proton symport, periplasmatic | Deoxyuridine [periplasm] + H+ [periplasm] -> Deoxyuridine [cytosol] + H+ [cytosol] | several | - | - | -
ETHSO3tex: ethanesulfonate diffusion extracellular to periplasm | ethanesulfonate [extracellular space] <-> ethanesulfonate [periplasm] | several | - | - | -
ETHSO3abcpp: ethanesulfonate transport via ABC system, periplasmatic | ATP [cytosol] + ethanesulfonate [periplasm] + H2O [cytosol] -> ADP [cytosol] + ethanesulfonate [cytosol] + H+ [cytosol] + phosphate [cytosol] | several | - | - | -
ETOHtex: ethanol diffusion extracellular to periplasm | Ethanol [extracellular space] <-> Ethanol [periplasm] | several | - | - | -
ETOHt2rpp: ethanol reversible transport via proton symport, periplasmatic | Ethanol [periplasm] + H+ [periplasm] <-> Ethanol [cytosol] + H+ [cytosol] | several | - | - | -
FE2tex: Fe2+ diffusion extracellular to periplasm | Fe2+ [extracellular space] <-> Fe2+ [periplasm] | several | - | - | -
FE2abcpp: iron (II) transport via ABC system, periplasmatic | ATP [cytosol] + Fe2+ [periplasm] + H2O [cytosol] -> ADP [cytosol] + Fe2+ [cytosol] + H+ [cytosol] + phosphate [cytosol] | several | - | - | -
FE3tex: Fe3+ diffusion extracellular to periplasm | Fe3+ [extracellular space] <-> Fe3+ [periplasm] | several | - | - | -
FE3abcpp: iron (III) transport via ABC system, periplasmatic | ATP [cytosol] + Fe3+ [periplasm] + H2O [cytosol] -> ADP [cytosol] + Fe3+ [cytosol] + H+ [cytosol] + phosphate [cytosol] | several | 3.6.3.30 | - | -
FE3t4pp: iron III transport, periplasmatic | Fe3+ [periplasm] -> Fe3+ [cytosol] | several | - | - | -
FECRMtex: Ferrichrome diffusion extracellular to periplasm | Ferrichrome [extracellular space] <-> Ferrichrome [periplasm] | several | - | - | -
FECRMabcpp: Ferrichrome transport via ABC module, periplasmatic | ATP [cytosol] + Ferrichrome [periplasm] + H2O [cytosol] -> ADP [cytosol] + Ferrichrome [cytosol] + H+ [cytosol] + phosphate [cytosol] | several | 3.6.3.34 | - | -
FORtex: Formate diffusion extracellular to periplasm | Formate [extracellular space] <-> Formate [periplasm] | several | - | - | -
FORt2rpp: formate transport in via proton symport, periplasmatic | Formate [periplasm] + H+ [periplasm] <-> Formate [cytosol] + H+ [cytosol] | several | - | - | -
FRUtex: D-Fructose diffusion extracellular to periplasm | D-Fructose [extracellular space] <-> D-Fructose [periplasm] | several | - | - | -
FRUptspp: D-fructose transport via PEP:Pyr PTS, periplasmatic | D-Fructose [periplasm] + Phosphoenolpyruvate [cytosol] -> D-Fructose 1-phosphate [cytosol] + Pyruvate [cytosol] | several | - | - | -
FUC1P_Ltex: L-Fucose 1-phosphate diffusion extracellular to periplasm | L-Fucose 1-phosphate [extracellular space] <-> L-Fucose 1-phosphate [periplasm] | several | - | - | -
F1PPtpp: Fucose 1-phosphate transport via phosphate antiport, periplasmatic | L-Fucose 1-phosphate [periplasm] + 2 phosphate [cytosol] <-> L-Fucose 1-phosphate [cytosol] + 2 phosphate [periplasm] | several | - | - | -
FUMtex: Fumarate diffusion extracellular to periplasm | Fumarate [extracellular space] <-> Fumarate [periplasm] | several | - | - | -
FUMt2_2pp: Fumarate transport via proton symport (2 H), periplasmatic | Fumarate [periplasm] + 2 H+ [periplasm] -> Fumarate [cytosol] + 2 H+ [cytosol] | several | - | - | -
FUMtpp: Fumarate transport via diffusion, periplasmatic | Fumarate [cytosol] <-> Fumarate [periplasm] | several | - | - | -
G6Ptex: D-Glucose 6-phosphate diffusion extracellular to periplasm | D-Glucose 6-phosphate [extracellular space] <-> D-Glucose 6-phosphate [periplasm] | several | - | - | -
G6Pt6_2pp: Glucose-6-phosphate transport via phosphate antiport, periplasmatic | D-Glucose 6-phosphate [periplasm] + 2 phosphate [cytosol] -> D-Glucose 6-phosphate [cytosol] + 2 phosphate [periplasm] | several | - | - | -
GALCT_Dtex: D-Galactarate diffusion extracellular to periplasm | D-Galactarate [extracellular space] <-> D-Galactarate [periplasm] | several | - | - | -
GALACtpp: galactarate transport in via proton symport, periplasmatic | D-Galactarate [periplasm] + H+ [periplasm] <-> D-Galactarate [cytosol] + H+ [cytosol] | several | - | - | -
GALTtex: galactitol diffusion extracellular to periplasm | galactitol [extracellular space] <-> galactitol [periplasm] | several | - | - | -
GALTptspp: Galactitol transport via PEP:Pyr PTS, periplasmatic | galactitol [periplasm] + Phosphoenolpyruvate [cytosol] -> Galactitol 1-phosphate [cytosol] + Pyruvate [cytosol] | several | - | - | -
GALURt2rpp: galacturonate transport in via proton symport, periplasmatic | D-Galacturonate [cytosol] + H+ [cytosol] <-> D-Galacturonate [periplasm] + H+ [periplasm] | several | - | - | -
GALURtex: D-Galacturonate diffusion extracellular to periplasm | D-Galacturonate [extracellular space] <-> D-Galacturonate [periplasm] | several | - | - | -
GALtex: D-Galactose diffusion extracellular to periplasm | D-Galactose [extracellular space] <-> D-Galactose [periplasm] | several | - | - | -
GALabcpp: D-galactose transport via ABC system, periplasmatic | ATP [cytosol] + D-Galactose [periplasm] + H2O [cytosol] -> ADP [cytosol] + D-Galactose [cytosol] + H+ [cytosol] + phosphate [cytosol] | several | 3.6.3.17 | - | -
GALt2_2pp: D-Galactose Transport via Proton Symport, periplasmatic | D-Galactose [periplasm] + 2 H+ [periplasm] <-> D-Galactose [cytosol] + 2 H+ [cytosol] | several | - | - | -
GAMtex: D-Glucosamine diffusion extracellular to periplasm | D-Glucosamine [extracellular space] <-> D-Glucosamine [periplasm] | several | - | - | -
GAMptspp: D-glucosamine transport via PEP:Pyr PTS, periplasmatic | D-Glucosamine [periplasm] + Phosphoenolpyruvate [cytosol] -> D-Glucosamine 6-phosphate [cytosol] + Pyruvate [cytosol] | several | - | - | -
GAMt2rpp: glucosamine transport (proton symport), periplasmatic | D-Glucosamine [periplasm] + H+ [periplasm] <-> D-Glucosamine [cytosol] + H+ [cytosol] | several | - | - | -
GCALDtex: glycolaldehyde diffusion extracellular to periplasm | glycolaldehyde [extracellular space] <-> glycolaldehyde [periplasm] | several | - | - | -
GCALDtpp: Glycoaldehydye reversible transport, periplasmatic | glycolaldehyde [periplasm] <-> glycolaldehyde [cytosol] | several | - | - | -
GLCNtex: D-gluconate diffusion extracellular to periplasm | D-gluconate [extracellular space] <-> D-gluconate [periplasm] | several | - | - | -
GLCNt2rpp: D-gluconate transport via proton symport, reversible, periplasmatic | D-gluconate [periplasm] + H+ [periplasm] <-> D-gluconate [cytosol] + H+ [cytosol] | several | - | - | -
GLCRtex: D-glucarate(2-) diffusion extracellular to periplasm | D-glucarate(2-) [extracellular space] <-> D-glucarate(2-) [periplasm] | several | - | - | -
GLCRt2pp: glucarate transport in via proton symport, periplasmatic | D-glucarate(2-) [periplasm] + H+ [periplasm] <-> D-glucarate(2-) [cytosol] + H+ [cytosol] | several | - | - | -
GLCURtex: D-glucuronate diffusion extracellular to periplasm | D-glucuronate [extracellular space] <-> D-glucuronate [periplasm] | several | - | - | -
GLCURt2rpp: glucuronate transport in via proton symport, periplasmatic | D-glucuronate [periplasm] + H+ [periplasm] <-> D-glucuronate [cytosol] + H+ [cytosol] | several | - | - | -
GLC_Dtex: D-glucose diffusion extracellular to periplasm | D-glucose [extracellular space] <-> D-glucose [periplasm] | several | - | - | -
GLCabcpp: D-glucose transport via ABC system, periplasmatic | ATP [cytosol] + D-glucose [periplasm] + H2O [cytosol] -> ADP [cytosol] + D-glucose [cytosol] + H+ [cytosol] + phosphate [cytosol] | several | 3.6.3.17 | - | -
GLCptspp: D-glucose transport via PEP:Pyr PTS, periplasmatic | D-glucose [periplasm] + Phosphoenolpyruvate [cytosol] -> D-Glucose 6-phosphate [cytosol] + Pyruvate [cytosol] | several | - | - | -
GLCt2pp: D-glucose transport in via proton symport, periplasmatic | D-glucose [periplasm] + H+ [periplasm] -> D-glucose [cytosol] + H+ [cytosol] | several | - | - | -
GLN_Ltex: L-glutamine diffusion extracellular to periplasm | L-glutamine [extracellular space] <-> L-glutamine [periplasm] | several | - | - | -
GLNabcpp: L-glutamine transport via ABC system, periplasmatic | ATP [cytosol] + L-glutamine [periplasm] + H2O [cytosol] -> ADP [cytosol] + L-glutamine [cytosol] + H+ [cytosol] + phosphate [cytosol] | several | 3.6.3.21 | - | -
GLU_Ltex: L-glutamate diffusion extracellular to periplasm | L-glutamate [extracellular space] <-> L-glutamate [periplasm] | several | - | - | -
GLUabcpp: L-glutamate transport via ABC system, periplasmatic | ATP [cytosol] + L-glutamate [periplasm] + H2O [cytosol] -> ADP [cytosol] + L-glutamate [cytosol] + H+ [cytosol] + phosphate [cytosol] | several | 3.6.3.21 | - | -
GLUt2rpp: L-glutamate transport via proton symport, reversible, periplasmatic | L-glutamate [periplasm] + H+ [periplasm] <-> L-glutamate [cytosol] + H+ [cytosol] | several | - | - | -
r1144pp: Major Facilitator (Mfs) Tcdb:2.A.18.6.3, periplasmatic | L-glutamate [periplasm] + Sodium [periplasm] -> L-glutamate [cytosol] + Sodium [cytosol] | several | - | - | -
GLYASNtex: Glycyl-L-asparagine diffusion extracellular to periplasm | Glycyl-L-asparagine [extracellular space] <-> Glycyl-L-asparagine [periplasm] | several | - | - | -
GLYASNabcpp: Glycyl-L-asparagine transport via ABC system, periplasmatic | ATP [cytosol] + Glycyl-L-asparagine [periplasm] + H2O [cytosol] -> ADP [cytosol] + Glycyl-L-asparagine [cytosol] + H+ [cytosol] + phosphate [cytosol] | several | - | - | -
GLYASPtex: Glycyl-L-aspartate diffusion extracellular to periplasm | Glycyl-L-aspartate [extracellular space] <-> Glycyl-L-aspartate [periplasm] | several | - | - | -
GLYASPabcpp: Glycyl-L-aspartate transport via ABC system, periplasmatic | ATP [cytosol] + Glycyl-L-aspartate [periplasm] + H2O [cytosol] -> ADP [cytosol] + Glycyl-L-aspartate [cytosol] + H+ [cytosol] + phosphate [cytosol] | several | - | - | -
GLYBtex: glycine betaine diffusion extracellular to periplasm | glycine betaine [extracellular space] <-> glycine betaine [periplasm] | several | - | - | -
GLYBabcpp: Glycine betaine transport via ABC system, periplasmatic | ATP [cytosol] + glycine betaine [periplasm] + H2O [cytosol] -> ADP [cytosol] + glycine betaine [cytosol] + H+ [cytosol] + phosphate [cytosol] | several | - | - | -
GLYC3Ptex: Glycerol 3-phosphate diffusion extracellular to periplasm | Glycerol 3-phosphate [extracellular space] <-> Glycerol 3-phosphate [periplasm] | several | - | - | -
GLYC3Pabcpp: sn-Glycerol 3-phosphate transport via ABC system, periplasmatic | ATP [cytosol] + Glycerol 3-phosphate [periplasm] + H2O [cytosol] -> ADP [cytosol] + Glycerol 3-phosphate [cytosol] + H+ [cytosol] + phosphate [cytosol] | several | 3.6.3.20 | - | -
GLYCYStex: Gly-Cys diffusion extracellular to periplasm | Gly-Cys [extracellular space] <-> Gly-Cys [periplasm] | several | - | - | -
GLYCYSabcpp: Gly-Cys ABC transporter, periplasmatic | ATP [cytosol] + Gly-Cys [periplasm] + H2O [cytosol] -> ADP [cytosol] + Gly-Cys [cytosol] + H+ [cytosol] + phosphate [cytosol] | several | - | - | -
GLYCtex: Glycerol diffusion extracellular to periplasm | Glycerol [extracellular space] <-> Glycerol [periplasm] | several | - | - | -
GLYCtpp: Glycerol Transport via Channel, periplasmatic | Glycerol [cytosol] <-> Glycerol [periplasm] | several | - | - | -
GLYGLNtex: Glycyl-L-glutamine diffusion extracellular to periplasm | Glycyl-L-glutamine [extracellular space] <-> Glycyl-L-glutamine [periplasm] | several | - | - | -
GLYGLNabcpp: Glycyl-L-glutamine transport via ABC system, periplasmatic | ATP [cytosol] + Glycyl-L-glutamine [periplasm] + H2O [cytosol] -> ADP [cytosol] + Glycyl-L-glutamine [cytosol] + H+ [cytosol] + phosphate [cytosol] | several | - | - | -
GLYGLUtex: Glycyl-L-glutamate diffusion extracellular to periplasm | Glycyl-L-glutamate [extracellular space] <-> Glycyl-L-glutamate [periplasm] | several | - | - | -
GLYGLUabcpp: Glycyl-L-glutamate transport via ABC system, periplasmatic | ATP [cytosol] + Glycyl-L-glutamate [periplasm] + H2O [cytosol] -> ADP [cytosol] + Glycyl-L-glutamate [cytosol] + H+ [cytosol] + phosphate [cytosol] | several | - | - | -
GLYLEUtex: Glycylleucine diffusion extracellular to periplasm | Glycylleucine [extracellular space] <-> Glycylleucine [periplasm] | several | - | - | -
GLYLEUPEPT1tcpp: Transport of Glycylleucine by the Apical Pept1 Amino Acid Transporters, periplasmatic | Glycylleucine [periplasm] + H+ [periplasm] -> Glycylleucine [cytosol] + H+ [cytosol] | several | - | - | -
GLYMETtex: Glycyl-L-methionine diffusion extracellular to periplasm | Glycyl-L-methionine [extracellular space] <-> Glycyl-L-methionine [periplasm] | several | - | - | -
GLYMETabcpp: Glycyl-L-methionine transport via ABC system, periplasmatic | ATP [cytosol] + Glycyl-L-methionine [periplasm] + H2O [cytosol] -> ADP [cytosol] + Glycyl-L-methionine [cytosol] + H+ [cytosol] + phosphate [cytosol] | several | - | - | -
GLYPHEtex: Glycylphenylalanine diffusion extracellular to periplasm | Glycylphenylalanine [extracellular space] <-> Glycylphenylalanine [periplasm] | several | - | - | -
GLYPHEabcpp: Glycyl-L-phenylalanine transport via ABC system, periplasmatic | ATP [cytosol] + Glycylphenylalanine [periplasm] + H2O [cytosol] -> ADP [cytosol] + Glycylphenylalanine [cytosol] + H+ [cytosol] + phosphate [cytosol] | several | - | - | -